AGORA2 Streptococcus agalactiae GB00535: Galactose metabolism
Organism: Streptococcus agalactiae GB00535
8 reactions and 12 genes.

reaction | equation | compartment | EC | gene rule | PMID
DDPGALA: 2-dehydro-3-deoxy-6-phosphogalactonate aldolase | 2-Dehydro-3-deoxy-D-galactonate 6-phosphate <-> Glyceraldehyde 3-phosphate + Pyruvate | cytosol | 4.1.2.21 | folB or SAG0325_RS111345 | -
TGBPA: Tagatose-bisphosphate aldolase | D-Tagatose 1,6-biphosphate <-> Dihydroxyacetone phosphate + Glyceraldehyde 3-phosphate | cytosol | 4.1.2.40 | SAG0325_RS113985 | -
GAL6PI: galactose-6-phosphate isomerase | 6-Phospho-D-galactose <-> D-Tagatose 6-phosphate | cytosol | 5.3.1.26 | SAG0325_RS114000 or SAG0325_RS113995 | -
GALK: Galactokinase | ATP + D-Galactose -> ADP + D-galactopyranose 1-phosphate + proton | cytosol | 2.7.1.6 | - | -
GALT: Galactose-1-Phosphate Uridylyltransferase | D-galactopyranose 1-phosphate + proton + UTP <-> Diphosphate + UDP-D-galactose(2-) | cytosol | 2.7.7.10, 2.7.7.64 | WP_000978442.1 or SAG0325_RS113430 or SAG0325_RS117380 | -
UDPG4E: UDPglucose 4-Epimerase | UDPglucose <-> UDP-D-galactose(2-) | cytosol | 5.1.3.2 | SAG0325_RS113960 or SAG0325_RS117375 | -
UGLT: UDPglucose-Hexose-1-Phosphate Uridylyltransferase | D-galactopyranose 1-phosphate + UDPglucose <-> D-Glucose 1-phosphate + UDP-D-galactose(2-) | cytosol | 2.7.7.12 | - | -
GALU: UTP-Glucose-1-Phosphate Uridylyltransferase | D-Glucose 1-phosphate + proton + UTP <-> Diphosphate + UDPglucose | cytosol | 2.7.7.9 | galU or SAG0325_RS117530 | -

Genes: folB, SAG0325_RS111345, SAG0325_RS114000, SAG0325_RS113995, WP_000978442.1, SAG0325_RS113430, SAG0325_RS117380, galU, SAG0325_RS117530, SAG0325_RS113985, SAG0325_RS113960, SAG0325_RS117375